A KEGG organism pathway
Organism: Neorhizobium sp. NCHU2750 (Prokaryotes > Bacteria > Alphaproteobacteria > Neorhizobium)
The steps and any description are KEGG's general ones. This genome's genes are matched to them by orthology.

Reactions
  Acrylamide => Acrylic acid. Acrylic acid + Ammonia <=> Acrylamide + H2O (R05551, EC 3.5.1.4). Catalysed by amidase: NCHU2750_41610, NCHU2750_47050, NCHU2750_51440, NCHU2750_12060.
  3-Vinylcatechol => 2-Hydroxy-6-oxoocta-2,4,7-trienoate. 3-Vinylcatechol + Oxygen <=> 2-Hydroxy-6-oxoocta-2,4,7-trienoate (R05404, EC 1.13.11.2). Catalysed by catechol 2,3-dioxygenase: NCHU2750_07480.
  2-Phenylacetamide => Phenylacetic acid. 2-Phenylacetamide + H2O <=> Phenylacetic acid + Ammonia (R02540, EC 3.5.1.4). Catalysed by amidase: NCHU2750_41610, NCHU2750_47050, NCHU2750_51440, NCHU2750_12060.

Name of this pathway: Styrene degradation - Neorhizobium sp. NCHU2750
KEGG pathway nen00643
Class: Metabolism > Xenobiotics biodegradation and metabolism
